D-Glutamine and D-glutamate metabolism in Lactobacillus acidophilus
Subsystem of Lactobacillus acidophilus CIRM-BIA 442 (Tjmoutinho/Lactobacillus), a genome-scale metabolic model of Lactobacillus acidophilus. It holds 3 reactions and 3 genes.
The model file names no subsystems; reactions are grouped by the subsystem or pathway that their identifiers have in BiGG, VMH, KEGG or MetaCyc, so a group may be only a fragment of its pathway.

- L-Glutamate <=> D-Glutamate in the cytosol. glutamate racemase (EC 5.1.1.3), encoded by 1226677_._3_._peg_._435 or 1226677_._3_._peg_._833.
- ATP + D-Glutamate + UDP-N-acetylmuramoyl-L-alanine => ADP + Phosphate + H+ + UDP-N-acetylmuramoyl-L-alanyl-D-glutamate in the cytosol. UDP-N-acetylmuramoyl-L-alanine:D-glutamate ligase(ADP-forming) (EC 6.3.2.9), encoded by 1226677_._3_._peg_._792.
- ATP + L-Alanine + UDP-MurNAc => ADP + Phosphate + H+ + UDP-N-acetylmuramoyl-L-alanine in the cytosol. UDP-N-acetylmuramate:L-alanine ligase (ADP-forming) (EC 6.3.2.8), no gene assigned.